One subsystem of AGORA2 Lactobacillus paracasei M36, a genome-scale metabolic model of Lactobacillus paracasei M36, version 2.01: 21 reactions and 17 genes.
Reactions are grouped by the subsystem they have in other AGORA2 strains.

- 2 ATP + L-glutamine + H2O + Bicarbonate -> 2 ADP + Carbamoyl phosphate + L-glutamate + 2 H+ + phosphate in the cytoplasm. Carbamoyl-Phosphate Synthase (Glutamine-Hydrolysing) (EC 6.3.5.5), encoded by 1051657.3.1750_1.peg or 1051657.3.1751_4.peg. Rhea 18636; KEGG R00575; MetaNetX MNXR96485.
- ATP + L-glutamine + H2O + UTP -> ADP + CTP + L-glutamate + 2 H+ + phosphate in the cytoplasm. CTP Synthase (Glutamine) (EC 6.3.4.2), encoded by 1051657.3.2769_19.peg. Rhea 26429; KEGG R00573; MetaNetX MNXR96945.
- (S)-dihydroorotate + Fumarate -> Orotate + Succinate in the cytoplasm. Fumarate dependent DHORD (EC 1.3.98.1), encoded by 1051657.3.1749_9.peg.
- Orotate + 5-Phospho-alpha-D-ribose 1-diphosphate -> Orotidine 5-phosphate + Diphosphate in the cytoplasm. Orotidine-5-phosphate pyrophosphate phosphoribosyltransferase (EC 2.4.2.10), encoded by 1051657.3.1747_13.peg. MetaNetX MNXR69599.
- H+ + Orotidine 5-phosphate -> CO2 + UMP in the cytoplasm. Orotidine-5-Phosphate Decarboxylase (EC 4.1.1.23), encoded by 1051657.3.1748_14.peg. Rhea 11599; KEGG R00965; MetaNetX MNXR102190.
- (S)-dihydroorotate + H2O <-> N-Carbamoyl-L-aspartate + H+ in the cytoplasm. Dihydroorotase (EC 3.5.2.3), encoded by 1051657.3.1752_6.peg. Rhea 24299; KEGG R01993; MetaNetX MNXR97428.
- ATP + Uridine -> ADP + H+ + UMP in the cytoplasm. Uridine Kinase (ATP:Uridine) (EC 2.7.1.213, 2.7.1.48), encoded by LCAM36_RS05475 or WP_003575382.1. KEGG R00964; MetaNetX MNXR105162.
- Cytidine + dCTP -> CMP + dCDP + H+ in the cytoplasm. cytidine kinase (dCTP:Cytidine) (EC 2.7.1.48), encoded by LCAM36_RS05475. MetaNetX MNXR73903.
- Cytidine + dUTP -> CMP + dUDP + H+ in the cytoplasm. cytidine kinase (dUTP:Cytidine) (EC 2.7.1.48), encoded by LCAM36_RS05475. MetaNetX MNXR73904.
- Cytidine + dATP -> CMP + dADP + H+ in the cytoplasm. cytidine kinase (dATP:Cytidine) (EC 2.7.1.48), encoded by LCAM36_RS05475. MetaNetX MNXR59265.
- Cytidine + dGTP -> CMP + dGDP + H+ in the cytoplasm. cytidine kinase (dGTP:Cytidine) (EC 2.7.1.48), encoded by LCAM36_RS05475. MetaNetX MNXR73843.
- Cytidine + dTTP -> CMP + dTDP + H+ in the cytoplasm. cytidine kinase (dTTP:Cytidine) (EC 2.7.1.48), encoded by LCAM36_RS05475. MetaNetX MNXR73844.
- GTP + Uridine -> GDP + H+ + UMP in the cytoplasm. uridine kinase (GTP:Uridine) (EC 2.7.1.48), encoded by LCAM36_RS05475 or WP_003575382.1. KEGG R00968; MetaNetX MNXR105163.
- ITP(3-) + Uridine -> H+ + IDP(3-) + UMP in the cytoplasm. uridine kinase (ITP:Uridine) (EC 2.7.1.48), encoded by LCAM36_RS05475 or WP_003575382.1. KEGG R00970; MetaNetX MNXR105164.
- Uridine + UTP -> H+ + UDP + UMP in the cytoplasm. uridine kinase (UTP:Uridine) (EC 2.7.1.48), encoded by LCAM36_RS05475. MetaNetX MNXR73712.
- dCTP + Uridine -> dCDP + H+ + UMP in the cytoplasm. uridine kinase (dCTP:Uridine) (EC 2.7.1.48), encoded by LCAM36_RS05475. MetaNetX MNXR73895.
- dUTP + Uridine -> dUDP + H+ + UMP in the cytoplasm. uridine kinase (dUTP:Uridine) (EC 2.7.1.48), encoded by LCAM36_RS05475. MetaNetX MNXR73896.
- dATP + Uridine -> dADP + H+ + UMP in the cytoplasm. uridine kinase (dATP:Uridine) (EC 2.7.1.48), encoded by LCAM36_RS05475. MetaNetX MNXR59266.
- dGTP + Uridine -> dGDP + H+ + UMP in the cytoplasm. uridine kinase (dGTP:Uridine) (EC 2.7.1.48), encoded by LCAM36_RS05475. MetaNetX MNXR73814.
- dTTP + Uridine -> dTDP + H+ + UMP in the cytoplasm. uridine kinase (dTTP:Uridine) (EC 2.7.1.48), encoded by LCAM36_RS05475. MetaNetX MNXR73845.
- alpha-D-Ribose 5-phosphate + uracil <-> H2O + Pseudouridine 5-phosphate in the cytoplasm. yUMP synthetase (EC 4.2.1.70), encoded by (LCAM36_RS05970 and LCAM36_RS11095) or (WP_003570271.1 and unknown genes and (WP_003579189.1 or WP_003569476.1 or LCAM36_RS06510) and unknown gene and (LCAM36_RS09555 or WP_003587481.1)). MetaNetX MNXR70083.

Genes: 1051657.3.1750_1.peg, 1051657.3.1751_4.peg, 1051657.3.2769_19.peg, 1051657.3.1749_9.peg, 1051657.3.1752_6.peg, 1051657.3.1748_14.peg, 1051657.3.1747_13.peg, LCAM36_RS05475, WP_003575382.1, LCAM36_RS05970, LCAM36_RS11095, WP_003570271.1, WP_003579189.1, WP_003569476.1, LCAM36_RS06510, LCAM36_RS09555, WP_003587481.1

Subsystem: Pyrimidine synthesis